A KEGG organism pathway
Organism: Pseudomonas sp. HS6 (Prokaryotes > Bacteria > other Gammaproteobacteria > Pseudomonas)
Projected from a reference pathway through KEGG orthologs, so not all of it need apply to this organism.

[Genes]
- JJN09_16025: TolC family outer membrane protein [K12340]
- JJN09_23955: secretin and TonB N-terminal domain-containing protein [K02453]
- gspD (JJN09_26935): type II secretion system secretin GspD [K02453]
- JJN09_26850: general secretion pathway protein GspC [K02452]
- JJN09_23880: type II secretion system F family protein [K02455]
- gspF (JJN09_26945): type II secretion system inner membrane protein GspF [K02455]
- gspG (JJN09_23885): type II secretion system major pseudopilin GspG [K02456]
- JJN09_23960: type II secretion system protein [K02456]
- JJN09_23965: type II secretion system protein [K02456]
- gspG (JJN09_26915): type II secretion system major pseudopilin GspG [K02456]
- gspH (JJN09_26845): type II secretion system minor pseudopilin GspH [K02457]
- gspI (JJN09_26910): type II secretion system minor pseudopilin GspI [K02458]
- JJN09_26840: prepilin-type N-terminal cleavage/methylation domain-containing protein [K02459]
- gspK (JJN09_26920): type II secretion system minor pseudopilin GspK [K02460]
- JJN09_26925: type II secretion system protein GspL [K02461]
- JJN09_26930: type II secretion system protein M [K02462]
- tadA (JJN09_18595): Flp pilus assembly complex ATPase component TadA [K02454; EC 7.4.2.8]
- JJN09_23930: type II/IV secretion system protein [K02454; EC 7.4.2.8]
- gspE (JJN09_26940): type II secretion system ATPase GspE [K02454; EC 7.4.2.8]
- secD (JJN09_13040): protein translocase subunit SecD [K03072]
- secF (JJN09_13045): protein translocase subunit SecF [K03074]
- secE (JJN09_29315): preprotein translocase subunit SecE [K03073]
- secG (JJN09_03475): preprotein translocase subunit SecG [K03075]
- secY (JJN09_23070): preprotein translocase subunit SecY [K03076]
- yajC (JJN09_13035): preprotein translocase subunit YajC [K03210]
- yidC (JJN09_25905): membrane protein insertase YidC [K03217]
- secA (JJN09_14070): preprotein translocase subunit SecA [K03070; EC 7.4.2.8]
- ftsY (JJN09_21285): signal recognition particle-docking protein FtsY [K03110]
- secB (JJN09_25225): protein-export chaperone SecB [K03071]
- ffh (JJN09_02250): signal recognition particle protein [K03106; EC 3.6.5.4]
- JJN09_16570: twin-arginine translocase TatA/TatE family subunit [K03116]
- tatB (JJN09_16575): Sec-independent protein translocase subunit TatB [K03117]
- tatC (JJN09_16580): twin-arginine translocase subunit TatC [K03118]
- JJN09_10110: ShlB/FhaC/HecB family hemolysin secretion/activation protein [K11017]
- JJN09_10105: hemagglutinin repeat-containing protein [K11016]
- JJN09_06115: type VI secretion system tip protein VgrG [K11904]
- tssI (JJN09_08275): type VI secretion system tip protein VgrG [K11904]
- tssI (JJN09_09465): type VI secretion system tip protein VgrG [K11904]
- JJN09_09760: type VI secretion system tip protein VgrG [K11904]
- JJN09_12635: type VI secretion system tip protein VgrG [K11904]
- JJN09_15320: type VI secretion protein [K11904]
- JJN09_16205: type VI secretion system tip protein VgrG [K11904]
- JJN09_19470: type VI secretion system tip protein VgrG [K11904]
- tssI (JJN09_19575): type VI secretion system tip protein VgrG [K11904]
- JJN09_24225: type VI secretion system tip protein VgrG [K11904]
- JJN09_08240: type VI secretion system tube protein Hcp [K11903]
- JJN09_12630: Hcp family type VI secretion system effector [K11903]
- JJN09_24230: Hcp family type VI secretion system effector [K11903]
- tssJ (JJN09_19500): type VI secretion system lipoprotein TssJ [K11906]
- JJN09_08210: type VI secretion system protein ImpL [K11891]
- tssM (JJN09_19485): type VI secretion system membrane subunit TssM [K11891]
- JJN09_08215: DotU/TssL family secretion system protein [K11892]
- icmH (JJN09_19490): type IVB secretion system protein IcmH/DotU [K11892]
- tssH (JJN09_08260): type VI secretion system ATPase TssH [K11907]
- tssH (JJN09_19520): type VI secretion system ATPase TssH [K11907]
- JJN09_19480: serine/threonine-protein phosphatase [K11915; EC 3.1.3.16]

Name of this pathway: Bacterial secretion system - Pseudomonas sp. HS6
KEGG pathway pshs03070
Class: Environmental Information Processing > Membrane transport
